Model Exported from COBRA Toolbox (hongzhonglu/yeast_GEM_multi_omics_analysis): Phenylalanine metabolism
Organism: Saccharomyces cerevisiae S288C
4 reactions and 7 genes.

- H+ + NADH + phenylacetaldehyde → 2-phenylethanol + NAD in the cytoplasm. aldehyde dehydrogenase (2-phenylethanol, NAD), encoded by ADH5 [YBR145W] or SFA1 [YDL168W] or ADH1 [YOL086C].
- H+ + NADH + phenylacetaldehyde → 2-phenylethanol + NAD in the cytoplasm. aldehyde dehydrogenase (2-phenylethanol, NAD), encoded by ADH4 [YGL256W] or ADH3 [YMR083W].
- H2O + NAD + phenylacetaldehyde → 2 H+ + NADH + phenylacetic acid in the cytoplasm. aldehyde dehydrogenase (phenylacetaldehyde, NAD), encoded by ALD3 [YMR169C] or ALD2 [YMR170C].
- H+ + phenylacetic acid → 4-hydroxyphenyl acetate in the cytoplasm. R06790, no gene assigned. metabolites observed in metabolomics data (PR #156) | MetaNetX ID curated (PR #220)

Genes: ADH5, SFA1, ADH1, ADH4, ADH3, ALD3, ALD2